Pathway: Pantothenate and CoA biosynthesis - Brucella suis ZW043
KEGG pathway bsw00770
Organism: Brucella suis ZW043 (Prokaryotes > Bacteria > Alphaproteobacteria > Brucella)
Genes are placed on KEGG's reference pathway by orthology. The organism may not use every step.
Class: Metabolism > Metabolism of cofactors and vitamins

## Coenzyme A biosynthesis, pantothenate => CoA (module M00120, complete in this genome)
1. Pantothenate => D-4'-Phosphopantothenate. ATP + Pantothenate <=> ADP + D-4'-Phosphopantothenate (R03018, EC 2.7.1.33). Catalysed by type I pantothenate kinase: IY71_10550.
2. D-4'-Phosphopantothenate => (R)-4'-Phosphopantothenoyl-L-cysteine. CTP + D-4'-Phosphopantothenate + L-Cysteine <=> CMP + Diphosphate + (R)-4'-Phosphopantothenoyl-L-cysteine (R04231, EC 6.3.2.5). Catalysed by phosphopantothenoylcysteine decarboxylase / phosphopantothenate---cysteine ligase: IY71_16310.
3. (R)-4'-Phosphopantothenoyl-L-cysteine => Pantetheine 4'-phosphate. (R)-4'-Phosphopantothenoyl-L-cysteine <=> Pantetheine 4'-phosphate + CO2 (R03269, EC 4.1.1.36). Catalysed by phosphopantothenoylcysteine decarboxylase / phosphopantothenate---cysteine ligase: IY71_16310.
4. Pantetheine 4'-phosphate <=> Dephospho-CoA. ATP + Pantetheine 4'-phosphate <=> Diphosphate + Dephospho-CoA (R03035, EC 2.7.7.3). Catalysed by pantetheine-phosphate adenylyltransferase: IY71_05465.
5. Dephospho-CoA => CoA. ATP + Dephospho-CoA <=> ADP + CoA (R00130, EC 2.7.1.24). Catalysed by dephospho-CoA kinase: IY71_10460.

## Pyrimidine degradation, uracil => beta-alanine, thymine => 3-aminoisobutanoate (module M00046, complete in this genome)
1. Uracil <=> 5,6-Dihydrouracil. 5,6-Dihydrouracil + NAD+ <=> Uracil + NADH + H+ (R00977, EC 1.3.1.1). Catalysed by dihydropyrimidine dehydrogenase (NAD+) subunit PreT: IY71_01525; dihydropyrimidine dehydrogenase (NAD+) subunit PreA: IY71_01520.
2. 5,6-Dihydrouracil => 3-Ureidopropionate. 5,6-Dihydrouracil + H2O <=> 3-Ureidopropionate (R02269, EC 3.5.2.2). Catalysed by dihydropyrimidinase: IY71_01500.
3. 3-Ureidopropionate => beta-Alanine. 3-Ureidopropionate + H2O <=> beta-Alanine + CO2 + Ammonia (R00905, EC 3.5.1.6). Catalysed by beta-ureidopropionase / N-carbamoyl-L-amino-acid hydrolase: IY71_01505.
4. New starting compound: Thymine => (R)-5,6-Dihydrothymine. (R)-5,6-Dihydrothymine + NAD+ <=> Thymine + NADH + H+ (R11026, EC 1.3.1.1). Catalysed by dihydropyrimidine dehydrogenase (NAD+) subunit PreT: IY71_01525; dihydropyrimidine dehydrogenase (NAD+) subunit PreA: IY71_01520.
5. (R)-5,6-Dihydrothymine => (R)-3-Ureidoisobutyrate. (R)-5,6-Dihydrothymine + H2O <=> (R)-3-Ureidoisobutyrate (R03055, EC 3.5.2.2). Catalysed by dihydropyrimidinase: IY71_01500.
6. (R)-3-Ureidoisobutyrate => (R)-3-Amino-2-methylpropanoate. (R)-3-Ureidoisobutyrate + H2O <=> (R)-3-Amino-2-methylpropanoate + CO2 + Ammonia (R04666, EC 3.5.1.6). Catalysed by beta-ureidopropionase / N-carbamoyl-L-amino-acid hydrolase: IY71_01505.

## Pantothenate biosynthesis, 2-oxoisovalerate/spermine => pantothenate (module M00913, partly present)
1. 3-Methyl-2-oxobutanoic acid => 2-Dehydropantoate. 5,10-Methylenetetrahydrofolate + 3-Methyl-2-oxobutanoic acid + H2O <=> Tetrahydrofolate + 2-Dehydropantoate (R01226, EC 2.1.2.11). Catalysed by 3-methyl-2-oxobutanoate hydroxymethyltransferase: IY71_01750.
2. 2-Dehydropantoate <=> (R)-Pantoate. Reaction R02472. No gene is listed for this step.
3. New starting compound: Spermine => 3-Aminopropanal. Reaction R09076. No gene is listed for this step.
4. 3-Aminopropanal => beta-Alanine. 3-Aminopropanal + NAD+ + H2O <=> beta-Alanine + NADH + H+ (R00904, EC 1.2.1.3). Catalysed by aldehyde dehydrogenase (NAD+): IY71_14405, IY71_16070.
5. (R)-Pantoate + beta-Alanine => Pantothenate. ATP + (R)-Pantoate + beta-Alanine <=> AMP + Diphosphate + Pantothenate (R02473, EC 6.3.2.1). Catalysed by pantoate--beta-alanine ligase: IY71_01745.

## Further reactions
Pantetheine 4'-phosphate <=> Dephospho-CoA. Dephospho-CoA + H2O <=> Pantetheine 4'-phosphate + AMP (R03036, EC 3.6.1.9). Catalysed by nucleoside triphosphate diphosphatase: IY71_05300.
CoA + Apo-[acyl-carrier protein] => Acyl-carrier protein + Adenosine 3',5'-bisphosphate. CoA + Apo-[acyl-carrier protein] <=> Adenosine 3',5'-bisphosphate + Acyl-carrier protein (R01625, EC 2.7.8.7). Catalysed by holo-[acyl-carrier protein] synthase: IY71_03340.
Pyruvate => (S)-2-Acetolactate. (S)-2-Acetolactate + CO2 <=> 2 Pyruvate (R00226, EC 2.2.1.6). Catalysed by acetolactate synthase I/II/III large subunit: IY71_06855, IY71_15725; acetolactate synthase I/III small subunit: IY71_06850.
(S)-2-Acetolactate => (R)-2,3-Dihydroxy-3-methylbutanoate. (R)-2,3-Dihydroxy-3-methylbutanoate + NADP+ <=> (S)-2-Acetolactate + NADPH + H+ (R04439, EC 1.1.1.86). Catalysed by ketol-acid reductoisomerase: IY71_06810.
Pantetheine => Pantetheine 4'-phosphate. ATP + Pantetheine <=> ADP + Pantetheine 4'-phosphate (R02971, EC 2.7.1.33). Catalysed by type I pantothenate kinase: IY71_10550.
N-((R)-Pantothenoyl)-L-cysteine => (R)-4'-Phosphopantothenoyl-L-cysteine. ATP + N-((R)-Pantothenoyl)-L-cysteine <=> ADP + (R)-4'-Phosphopantothenoyl-L-cysteine (R04391, EC 2.7.1.33). Catalysed by type I pantothenate kinase: IY71_10550.

## Modules complete in this genome
Pyrimidine degradation, uracil => beta-alanine, thymine => 3-aminoisobutanoate (M00046)
Coenzyme A biosynthesis, pantothenate => CoA (M00120)
